Streptomycin biosynthesis in Carboxydothermus hydrogenoformans (strain Z-2901 / DSM 6008)
Subsystem of Path2Models BMID000000141550, a genome-scale metabolic model of Carboxydothermus hydrogenoformans (strain Z-2901 / DSM 6008). It holds 5 reactions and 9 genes.
The model assigns no subsystems; reactions are grouped by the KEGG pathway of their KEGG reaction, so a group may be only a fragment of its pathway. Arrows are two-way because the pipeline did not curate directions.

reaction | equation | compartment | EC | gene rule | PMID
ATP:D-glucose 6-phosphotransferase | H(+) + beta-D-glucose 6-phosphate(2-) + ADP <=> ATP + D-glucopyranose | intracellular | 2.7.1.1, 2.7.1.2 | CHY_0270 | -
dTDP-6-deoxy-L-talose:NADP+ 4-oxidoreductase | H(+) + dTDP-4-dehydro-6-deoxy-L-mannose(2-) + NADPH <=> NADP(+) + dTDP-6-deoxy-beta-L-mannose | intracellular | 1.1.1.133, 1.1.1.134 | CHY_0978 or MetaCyc_GJCN_977_MONOMER | -
dTDP-4-dehydro-6-deoxy-D-glucose 3,5-epimerase | dTDP-4-dehydro-6-deoxy-L-mannose(2-) <=> dTDP-4-dehydro-6-deoxy-alpha-D-glucose | intracellular | 5.1.3.13 | CHY_0977 or MetaCyc_GJCN_976_MONOMER | -
dTDPglucose 4,6-hydro-lyase | H2O + dTDP-4-dehydro-6-deoxy-alpha-D-glucose <=> dTDP-alpha-D-glucose | intracellular | 4.2.1.46 | CHY_0979 or MetaCyc_GJCN_978_MONOMER | -
dTTP:alpha-D-glucose-1-phosphate thymidylyltransferase | H(+) + diphosphate(3-) + dTDP-alpha-D-glucose <=> H(+) + dTTP(3-) + alpha-D-glucose 1-phosphate(2-) | intracellular | 2.7.7.24, 2.7.7.33 | CHY_0976 or MetaCyc_GJCN_975_MONOMER | -

Genes: CHY_0270, CHY_0978, MetaCyc_GJCN_977_MONOMER, CHY_0977, MetaCyc_GJCN_976_MONOMER, CHY_0979, MetaCyc_GJCN_978_MONOMER, CHY_0976, MetaCyc_GJCN_975_MONOMER